# Cardiolipin Biosynthesis CL(14:1(9Z)/16:0/18:1(11Z)/18:1(9Z)) (PW011054)

Organism: Saccharomyces cerevisiae S288C
Source: YMDB

## Proteins
Probable 1-acyl-sn-glycerol-3-phosphate acyltransferase (SLC1, YDL052C, P33333); Glycerol-3-phosphate O-acyltransferase 1 (GPT1, YBL011W, P32784); Glycerol-3-phosphate O-acyltransferase 2 (GPT2, YKR067W, P36148); Lysophospholipid acyltransferase (ALE1, YOR175C, Q08548); CDP-diacylglycerol--glycerol-3-phosphate 3-phosphatidyltransferase (PGS1, YCL004W, P25578); Phosphatidate cytidylyltransferase (CDS1, YBR029C, P38221); Cardiolipin synthase (CRD1, YDL142C, Q07560); Lipase 5 (TGL5, YOR081C, Q12043); Lipase 4 (TGL4, YKR089C, P36165); Phosphatidylglycerophosphatase GEP4, mitochondrial (GEP4, YHR100C, P38812); Taz1p (N1NWI7); Cld1p (N1P9W4); Mitochondrial distribution and morphology protein 35 (MDM35, YKL053C-A, O60200); Mitochondrial distribution and morphology protein 10 (MDM10, YAL010C, P18409); Maintenance of mitochondrial morphology protein 1 (MMM1, YLL006W, P41800); Mitochondrial distribution and morphology protein 34 (MDM34, YGL219C, P53083); Phosphatidate cytidylyltransferase, mitochondrial (TAM41, YGR046W, P53230); Protein UPS1, mitochondrial (UPS1, YLR193C, Q05776); Lysophosphatidic acid:oleoyl-CoA acyltransferase 1 (LOA1, YPR139C, Q06508); Mitochondrial distribution and morphology protein 12 (MDM12, YOL009C, Q92328)

## Metabolites
Coenzyme A; Glycerol 3-phosphate; Pyrophosphate; LPA(16:0/0:0); Cytidine triphosphate; Palmityl-CoA; Dihydroxyacetone phosphate; Cytidine monophosphate; NADPH; NADP; hexadec-2-enoyl-CoA; palmitoyl-CoA; hydron; water; phosphate; PA(14:1(9Z)/16:0); PA(16:0/16:1(9Z)); CL(14:1(9Z)/16:0/18:1(11Z)/18:1(9Z)); 1-MLCL(0:0/16:0/16:0/16:0); 2-MLCL(16:0/16:0/16:0/0:0); CDP-DG(14:1(9Z)/16:0); CDP-DG(18:1(11Z)/18:1(9Z)); PGP(14:1(9Z)/16:0); PG(14:1(9Z)/16:0); Glycerone phosphate

## Reactions of these enzymes among the pathway's metabolites
1. PA(14:1(9Z)/16:0) + Hydrogen Ion + Cytidine triphosphate => Pyrophosphate + CDP-DG(14:1(9Z)/16:0); enzyme: Phosphatidate cytidylyltransferase (CDS1), Phosphatidate cytidylyltransferase, mitochondrial (TAM41)
2. CDP-DG(14:1(9Z)/16:0) + Glycerol 3-phosphate => PGP(14:1(9Z)/16:0) + Hydrogen Ion + Cytidine monophosphate; enzyme: CDP-diacylglycerol--glycerol-3-phosphate 3-phosphatidyltransferase (PGS1)
3. PGP(14:1(9Z)/16:0) + Water => Phosphate + PG(14:1(9Z)/16:0); enzyme: Phosphatidylglycerophosphatase GEP4, mitochondrial (GEP4)
4. PG(14:1(9Z)/16:0) + CDP-DG(18:1(11Z)/18:1(9Z)) => Cytidine monophosphate + Hydrogen Ion + CL(14:1(9Z)/16:0/18:1(11Z)/18:1(9Z)); enzyme: Cardiolipin synthase (CRD1)
5. CL(14:1(9Z)/16:0/18:1(11Z)/18:1(9Z)) => 1-MLCL(0:0/16:0/16:0/16:0); enzyme: Cld1p (N1P9W4)
6. 2-MLCL(16:0/16:0/16:0/0:0) => CL(14:1(9Z)/16:0/18:1(11Z)/18:1(9Z)); enzyme: Taz1p (N1NWI7)